A KEGG organism pathway
Organism: Fructobacillus americanaquae (Prokaryotes > Bacteria > Bacilli > Fructobacillus)
Projected from a reference pathway through KEGG orthologs, so not all of it need apply to this organism.

Reaction sequence 1
(1) Acetyl-[acyl-carrier protein] + Malonyl-[acyl-carrier protein] => Acetoacetyl-[acp]. Acetyl-[acyl-carrier protein] + Malonyl-[acyl-carrier protein] <=> Acetoacetyl-[acp] + CO2 + Acyl-carrier protein (R04355, EC 2.3.1.179). Catalysed by 3-oxoacyl-[acyl-carrier-protein] synthase II: fabF (M3M36_04650).
(2) Acetoacetyl-[acp] => (3R)-3-Hydroxybutanoyl-[acyl-carrier protein]. (3R)-3-Hydroxybutanoyl-[acyl-carrier protein] + NADP+ <=> Acetoacetyl-[acp] + NADPH + H+ (R04533, EC 1.1.1.100). Catalysed by 3-oxoacyl-[acyl-carrier protein] reductase: M3M36_01465, M3M36_04645, M3M36_05455.
(3) (3R)-3-Hydroxybutanoyl-[acyl-carrier protein] => But-2-enoyl-[acyl-carrier protein]. (3R)-3-Hydroxybutanoyl-[acyl-carrier protein] <=> But-2-enoyl-[acyl-carrier protein] + H2O (R04428, EC 4.2.1.59). Catalysed by 3-hydroxyacyl-[acyl-carrier-protein] dehydratase: fabZ (M3M36_04615), fabZ (M3M36_04660).
(4) But-2-enoyl-[acyl-carrier protein] => Butyryl-[acp]. Butyryl-[acp] + NAD+ <=> But-2-enoyl-[acyl-carrier protein] + NADH + H+ (R04429, EC 1.3.1.9). Catalysed by enoyl-[acyl-carrier protein] reductase II: M3M36_04635.
(5) Butyryl-[acp] + Malonyl-[acyl-carrier protein] => 3-Oxohexanoyl-[acp]. Butyryl-[acp] + Malonyl-[acyl-carrier protein] <=> 3-Oxohexanoyl-[acp] + CO2 + Acyl-carrier protein (R04952, EC 2.3.1.179). Catalysed by 3-oxoacyl-[acyl-carrier-protein] synthase II: fabF.
(6) 3-Oxohexanoyl-[acp] => (3R)-3-Hydroxyhexanoyl-[acyl-carrier protein]. (3R)-3-Hydroxyhexanoyl-[acyl-carrier protein] + NADP+ <=> 3-Oxohexanoyl-[acp] + NADPH + H+ (R04953, EC 1.1.1.100). Catalysed by 3-oxoacyl-[acyl-carrier protein] reductase: M3M36_01465, M3M36_04645, M3M36_05455.
(7) (3R)-3-Hydroxyhexanoyl-[acyl-carrier protein] => trans-Hex-2-enoyl-[acp]. (3R)-3-Hydroxyhexanoyl-[acyl-carrier protein] <=> trans-Hex-2-enoyl-[acp] + H2O (R04954, EC 4.2.1.59). Catalysed by 3-hydroxyacyl-[acyl-carrier-protein] dehydratase: fabZ.
(8) trans-Hex-2-enoyl-[acp] => Hexanoyl-[acp]. Hexanoyl-[acp] + NAD+ <=> trans-Hex-2-enoyl-[acp] + NADH + H+ (R04955, EC 1.3.1.9). Catalysed by enoyl-[acyl-carrier protein] reductase II: M3M36_04635.
(9) Hexanoyl-[acp] + Malonyl-[acyl-carrier protein] => 3-Oxooctanoyl-[acp]. Hexanoyl-[acp] + Malonyl-[acyl-carrier protein] <=> 3-Oxooctanoyl-[acp] + CO2 + Acyl-carrier protein (R04957, EC 2.3.1.179). Catalysed by 3-oxoacyl-[acyl-carrier-protein] synthase II: fabF.
(10) 3-Oxooctanoyl-[acp] => (3R)-3-Hydroxyoctanoyl-[acyl-carrier protein]. (3R)-3-Hydroxyoctanoyl-[acyl-carrier protein] + NADP+ <=> 3-Oxooctanoyl-[acp] + NADPH + H+ (R04536, EC 1.1.1.100). Catalysed by 3-oxoacyl-[acyl-carrier protein] reductase: M3M36_01465, M3M36_04645, M3M36_05455.
(11) (3R)-3-Hydroxyoctanoyl-[acyl-carrier protein] => trans-Oct-2-enoyl-[acp]. (3R)-3-Hydroxyoctanoyl-[acyl-carrier protein] <=> trans-Oct-2-enoyl-[acp] + H2O (R04537, EC 4.2.1.59). Catalysed by 3-hydroxyacyl-[acyl-carrier-protein] dehydratase: fabZ.
(12) trans-Oct-2-enoyl-[acp] => Octanoyl-[acp]. Octanoyl-[acp] + NAD+ <=> trans-Oct-2-enoyl-[acp] + NADH + H+ (R04958, EC 1.3.1.9). Catalysed by enoyl-[acyl-carrier protein] reductase II: M3M36_04635.
(13) Octanoyl-[acp] + Malonyl-[acyl-carrier protein] => 3-Oxodecanoyl-[acp]. Octanoyl-[acp] + Malonyl-[acyl-carrier protein] <=> 3-Oxodecanoyl-[acp] + CO2 + Acyl-carrier protein (R04960, EC 2.3.1.179). Catalysed by 3-oxoacyl-[acyl-carrier-protein] synthase II: fabF.
(14) 3-Oxodecanoyl-[acp] => (3R)-3-Hydroxydecanoyl-[acyl-carrier protein]. (3R)-3-Hydroxydecanoyl-[acyl-carrier protein] + NADP+ <=> 3-Oxodecanoyl-[acp] + NADPH (R04534, EC 1.1.1.100). Catalysed by 3-oxoacyl-[acyl-carrier protein] reductase: M3M36_01465, M3M36_04645, M3M36_05455.
(15) (3R)-3-Hydroxydecanoyl-[acyl-carrier protein] => trans-Dec-2-enoyl-[acp]. (3R)-3-Hydroxydecanoyl-[acyl-carrier protein] <=> trans-Dec-2-enoyl-[acp] + H2O (R04535, EC 4.2.1.59). Catalysed by 3-hydroxyacyl-[acyl-carrier-protein] dehydratase: fabZ.
(16) trans-Dec-2-enoyl-[acp] => Decanoyl-[acp]. Decanoyl-[acp] + NAD+ <=> trans-Dec-2-enoyl-[acp] + NADH + H+ (R04961, EC 1.3.1.9). Catalysed by enoyl-[acyl-carrier protein] reductase II: M3M36_04635.
(17) Decanoyl-[acp] + Malonyl-[acyl-carrier protein] => 3-Oxododecanoyl-[acp]. Decanoyl-[acp] + Malonyl-[acyl-carrier protein] <=> 3-Oxododecanoyl-[acp] + CO2 + Acyl-carrier protein (R04963, EC 2.3.1.179). Catalysed by 3-oxoacyl-[acyl-carrier-protein] synthase II: fabF.
(18) 3-Oxododecanoyl-[acp] => (3R)-3-Hydroxydodecanoyl-[acyl-carrier protein]. (3R)-3-Hydroxydodecanoyl-[acyl-carrier protein] + NADP+ <=> 3-Oxododecanoyl-[acp] + NADPH + H+ (R04964, EC 1.1.1.100). Catalysed by 3-oxoacyl-[acyl-carrier protein] reductase: M3M36_01465, M3M36_04645, M3M36_05455.
(19) (3R)-3-Hydroxydodecanoyl-[acyl-carrier protein] => trans-Dodec-2-enoyl-[acp]. (3R)-3-Hydroxydodecanoyl-[acyl-carrier protein] <=> trans-Dodec-2-enoyl-[acp] + H2O (R04965, EC 4.2.1.59). Catalysed by 3-hydroxyacyl-[acyl-carrier-protein] dehydratase: fabZ.
(20) trans-Dodec-2-enoyl-[acp] => Dodecanoyl-[acyl-carrier protein]. Dodecanoyl-[acyl-carrier protein] + NAD+ <=> trans-Dodec-2-enoyl-[acp] + NADH + H+ (R04724, EC 1.3.1.9). Catalysed by enoyl-[acyl-carrier protein] reductase II: M3M36_04635.
(21) Dodecanoyl-[acyl-carrier protein] + Malonyl-[acyl-carrier protein] => 3-Oxotetradecanoyl-[acp]. Dodecanoyl-[acyl-carrier protein] + Malonyl-[acyl-carrier protein] <=> 3-Oxotetradecanoyl-[acp] + CO2 + Acyl-carrier protein (R04726, EC 2.3.1.179). Catalysed by 3-oxoacyl-[acyl-carrier-protein] synthase II: fabF.
(22) 3-Oxotetradecanoyl-[acp] => (3R)-3-Hydroxytetradecanoyl-[acyl-carrier protein]. (3R)-3-Hydroxytetradecanoyl-[acyl-carrier protein] + NADP+ <=> 3-Oxotetradecanoyl-[acp] + NADPH + H+ (R04566, EC 1.1.1.100). Catalysed by 3-oxoacyl-[acyl-carrier protein] reductase: M3M36_01465, M3M36_04645, M3M36_05455.
(23) (3R)-3-Hydroxytetradecanoyl-[acyl-carrier protein] => trans-Tetradec-2-enoyl-[acp]. (3R)-3-Hydroxytetradecanoyl-[acyl-carrier protein] <=> trans-Tetradec-2-enoyl-[acp] + H2O (R04568, EC 4.2.1.59). Catalysed by 3-hydroxyacyl-[acyl-carrier-protein] dehydratase: fabZ.
(24) trans-Tetradec-2-enoyl-[acp] => Tetradecanoyl-[acp]. Tetradecanoyl-[acp] + NAD+ <=> trans-Tetradec-2-enoyl-[acp] + NADH + H+ (R04966, EC 1.3.1.9). Catalysed by enoyl-[acyl-carrier protein] reductase II: M3M36_04635.
(25) Tetradecanoyl-[acp] + Malonyl-[acyl-carrier protein] => 3-Oxohexadecanoyl-[acp]. Tetradecanoyl-[acp] + Malonyl-[acyl-carrier protein] <=> 3-Oxohexadecanoyl-[acp] + CO2 + Acyl-carrier protein (R04968, EC 2.3.1.179). Catalysed by 3-oxoacyl-[acyl-carrier-protein] synthase II: fabF.
(26) 3-Oxohexadecanoyl-[acp] => (3R)-3-Hydroxypalmitoyl-[acyl-carrier protein]. (3R)-3-Hydroxypalmitoyl-[acyl-carrier protein] + NADP+ <=> 3-Oxohexadecanoyl-[acp] + NADPH + H+ (R04543, EC 1.1.1.100). Catalysed by 3-oxoacyl-[acyl-carrier protein] reductase: M3M36_01465, M3M36_04645, M3M36_05455.
(27) (3R)-3-Hydroxypalmitoyl-[acyl-carrier protein] => trans-Hexadec-2-enoyl-[acp]. (3R)-3-Hydroxypalmitoyl-[acyl-carrier protein] <=> trans-Hexadec-2-enoyl-[acp] + H2O (R04544, EC 4.2.1.59). Catalysed by 3-hydroxyacyl-[acyl-carrier-protein] dehydratase: fabZ.
(28) trans-Hexadec-2-enoyl-[acp] => Hexadecanoyl-[acp]. Hexadecanoyl-[acp] + NAD+ <=> trans-Hexadec-2-enoyl-[acp] + NADH + H+ (R04969, EC 1.3.1.9). Catalysed by enoyl-[acyl-carrier protein] reductase II: M3M36_04635.

Reaction sequence 2 (genes listed for only part of it)
(1) Acetyl-CoA => Malonyl-CoA. ATP + Acetyl-CoA + HCO3- <=> ADP + Orthophosphate + Malonyl-CoA (R00742, EC 6.4.1.2). Catalysed by acetyl-CoA carboxylase, biotin carboxylase subunit: M3M36_04665; acetyl-CoA carboxylase carboxyl transferase subunit alpha: M3M36_04675; acetyl-CoA carboxylase carboxyl transferase subunit beta: accD (M3M36_04670); acetyl-CoA carboxylase biotin carboxyl carrier protein: accB (M3M36_04655).
(2) Malonyl-CoA => Malonyl-[acyl-carrier protein]. Malonyl-CoA + Acyl-carrier protein <=> CoA + Malonyl-[acyl-carrier protein] (R01626, EC 2.3.1.39). Catalysed by [acyl-carrier-protein] S-malonyltransferase: M3M36_04640.
(3) From the substrate of step 1: Acetyl-CoA => Acetyl-[acyl-carrier protein]. Reaction R01624. No gene is listed for this step.
(4) Acetyl-[acyl-carrier protein] + Malonyl-[acyl-carrier protein] => Acetoacetyl-[acp]. Reaction R04355 (fabF), as in step 1 of reaction sequence 1.
- Alternative to steps 3-4: Acetyl-CoA + Malonyl-[acyl-carrier protein] => Acetoacetyl-[acp]. Acetyl-CoA + Malonyl-[acyl-carrier protein] <=> Acetoacetyl-[acp] + CoA + CO2 (R10707, EC 2.3.1.180). Catalysed by 3-oxoacyl-[acyl-carrier-protein] synthase III: M3M36_04490, M3M36_04625.

Further reactions
- Hexadecanoyl-[acp] => 3-Oxostearoyl-[acp]. Hexadecanoyl-[acp] + Malonyl-[acyl-carrier protein] <=> 3-Oxostearoyl-[acp] + Acyl-carrier protein + CO2 (R07762, EC 2.3.1.179). Catalysed by 3-oxoacyl-[acyl-carrier-protein] synthase II: fabF.
- 3-Oxostearoyl-[acp] => (3R)-3-Hydroxyoctadecanoyl-[acyl-carrier protein]. 3-Oxostearoyl-[acp] + NADPH + H+ <=> (3R)-3-Hydroxyoctadecanoyl-[acyl-carrier protein] + NADP+ (R07763, EC 1.1.1.100). Catalysed by 3-oxoacyl-[acyl-carrier protein] reductase: M3M36_01465, M3M36_04645, M3M36_05455.
- (3R)-3-Hydroxyoctadecanoyl-[acyl-carrier protein] => (2E)-Octadecenoyl-[acp]. (3R)-3-Hydroxyoctadecanoyl-[acyl-carrier protein] <=> (2E)-Octadecenoyl-[acp] + H2O (R07764, EC 2.3.1.-, 4.2.1.-). Catalysed by 3-hydroxyacyl-[acyl-carrier-protein] dehydratase: fabZ.
- (2E)-Octadecenoyl-[acp] => Octadecanoyl-[acyl-carrier protein]. (2E)-Octadecenoyl-[acp] + NADH + H+ <=> Octadecanoyl-[acyl-carrier protein] + NAD+ (R07765, EC 1.3.1.9). Catalysed by enoyl-[acyl-carrier protein] reductase II: M3M36_04635.

Name of this pathway: Fatty acid metabolism - Fructobacillus americanaquae
KEGG pathway fru01212
Class: Pathway map

Modules complete in this genome
- Fatty acid biosynthesis, initiation (M00082)
- Fatty acid biosynthesis, elongation (M00083)
